One subsystem of Generated by homology with MetaCyc database (JunGeng/Microbiota-D3), a genome-scale metabolic model of Streptococcus anginosus C238: 5 reactions and 4 genes.

- L-serine + H4PteGlun <=> glycine + (-)CH2H4folate + H2O in the system. serine hydroxymethyltransferase;5,10-methylenetetrahydrofolate:glycine hydroxymethyltransferase (EC 2.1.2.1), encoded by WP_003034508.1. Rhea 15484; KEGG R00945.
- (-)CH2H4folate + NADP+ <=> 5-10-METHENYL-THF-GLU-N + NADPH in the system. NADP-dependent methylene tetrahydrofolate dehydrogenase;NADP+-dependent methylenetetrahydrofolate dehydrogenase;NADP-dependent methylenetetrahydrofolate dehydrogenase;5,10-methylenetetrahydrofolate:NADP+ oxidoreductase (EC 1.5.1.5), encoded by WP_003036179.1. Rhea 22815; KEGG R01220.
- 5-10-METHENYL-THF-GLU-N + H2O <=> FORMYL-THF-GLU-N + H+ in the system. methenyl tetrahydrofolate cyclohydrolase;methenyltetrahydrofolate cyclohydrolase;5,10-methenyltetrahydrofolate 5-hydrolase (decyclizing);5,10-methenyl-tetrahydropteroyl-[gamma-Glu] 5-hydrolase (decyclizing) (EC 3.5.4.9), encoded by WP_003036179.1. Rhea 23703; KEGG R01655.
- acetate + ATP <=> acetyl phosphate + ADP in the system. acetate kinase (EC 2.7.2.1), encoded by WP_003035323.1. Rhea 11355; KEGG R00315.
- acetyl-CoA + phosphate <=> acetyl phosphate + CoA in the system. phosphate acetyltransferase;phosphotransacetylase (EC 2.3.1.8), encoded by WP_003033320.1. Rhea 19524; KEGG R00230.

Subsystem: purine nucleobases degradation II (anaerobic)